Burkholderia.gladioli_1_model (LanCong07/maize): Channel-type facilitator
Organism: Burkholderia gladioli
1 reaction.
The model file names no subsystems; reactions are grouped by the subsystem or pathway that their identifiers have in BiGG, VMH, KEGG or MetaCyc, so a group may be only a fragment of its pathway.

Boundary reactions, cytosol, enters the system: Zinc.